One subsystem of Path2Models BMID000000141873, a genome-scale metabolic model of Staphylococcus aureus subsp. aureus M013: 1 reaction and 1 gene.
The model assigns no subsystems; reactions are grouped by the KEGG pathway of their KEGG reaction, so a group may be only a fragment of its pathway. Arrows are two-way because the pipeline did not curate directions.

1. farnesyl-diphosphate:farnesyl-diphosphate farnesyltransferase, EC 2.5.1.-, 2.5.1.103, 2.5.1.21, 2.5.1.96
   2 Farnesyl diphosphate ⇌ diphosphate(3-) + presqualene diphosphate  (intracellular)
   Genes: M013TW_2536

Subsystem: Steroid biosynthesis